Cardiolipin Biosynthesis CL(i-12:0/i-15:0/17:0/18:0) (PW597244)

Organism: Bos taurus
Category: Metabolic
Propagated by homology from PW412383

Description
Cardiolipin (CL) is an important component of the inner mitochondrial membrane where it constitutes about 20% of the total lipid composition. It is essential for the optimal function of numerous enzymes that are involved in mitochondrial energy metabolism (Wikipedia). Cardiolipin biosynthesis occurs mainly in the mitochondria, but there also exists an alternative synthesis route for CDP-diacylglycerol that takes place in the endoplasmic reticulum. This second route may supplement this pathway. All membrane-localized enzymes are coloured dark green in the image. First, dihydroxyacetone phosphate (or glycerone phosphate) from glycolysis is used by the cytosolic enzyme glycerol-3-phosphate dehydrogenase [NAD(+)] to synthesize sn-glycerol 3-phosphate. Second, the mitochondrial outer membrane enzyme glycerol-3-phosphate acyltransferase esterifies an acyl-group to the sn-1 position of sn-glycerol 3-phosphate to form 1-acyl-sn-glycerol 3-phosphate (lysophosphatidic acid or LPA). Third, the enzyme 1-acyl-sn-glycerol-3-phosphate acyltransferase converts LPA into phosphatidic acid (PA or 1,2-diacyl-sn-glycerol 3-phosphate) by esterifying an acyl-group to the sn-2 position of the glycerol backbone. PA is then transferred to the inner mitochondrial membrane to continue cardiolipin synthesis. Fourth, magnesium-dependent phosphatidate cytidylyltransferase catalyzes the conversion of PA into CDP-diacylglycerol. Fifth, CDP-diacylglycerol--glycerol-3-phosphate 3-phosphatidyltransferase synthesizes phosphatidylglycerophosphate (PGP). Sixth, phosphatidylglycerophosphatase and protein-tyrosine phosphatase dephosphorylates PGP to form phosphatidylglycerol (PG). Last, cardiolipin synthase catalyzes the synthesis of cardiolipin by transferring a phosphatidyl group from a second CDP-diacylglycerol to PG. It requires a divalent metal cation cofactor.

Proteins
Glycerol-3-phosphate dehydrogenase [NAD(+)], cytoplasmic (GPD1, Q5EA88); Glycerol-3-phosphate dehydrogenase [NAD(+)], cytoplasmic (GPD1, Q2HJE6); Phosphatidate cytidylyltransferase 2 (CDS2, A0JNC1); CDP-diacylglycerol--glycerol-3-phosphate 3-phosphatidyltransferase, mitochondrial (PGS1, Q2KJ28); Glycerol-3-phosphate acyltransferase; 1-Acyl-sn-glycerol-3-phosphate acyltransferase epsilon; Phosphatidylglycerophosphatase and protein-tyrosine phosphatase 1; Cardiolipin synthase

Genes in the diagram
GPAM, AGPAT4, PTPMT1, CRLS1

Metabolites
CDP-DG(i-12:0/i-15:0); Coenzyme A; Cytidine monophosphate; Cytidine triphosphate; Dihydroxyacetone phosphate; Glycerol 3-phosphate; Hydrogen Ion; Isododecanoyl-CoA; Isopentadecanoyl-CoA; LysoPA(i-12:0/0:0); NAD; NADH; PA(i-12:0/i-15:0); PG(16:0/16:0); PGP(i-12:0/i-15:0); Phosphate; Pyrophosphate; Water

Reactions among these elements
1. Dihydroxyacetone phosphate + NADH => Glycerol 3-phosphate + NAD; catalyst: Glycerol-3-phosphate dehydrogenase [NAD(+)], cytoplasmic (GPD1)
2. Isododecanoyl-CoA + Glycerol 3-phosphate => Coenzyme A + LysoPA(i-12:0/0:0); catalyst: Glycerol-3-phosphate acyltransferase
3. LysoPA(i-12:0/0:0) + Isopentadecanoyl-CoA => PA(i-12:0/i-15:0) + Coenzyme A; catalyst: 1-Acyl-sn-glycerol-3-phosphate acyltransferase epsilon
4. Cytidine triphosphate + PA(i-12:0/i-15:0) => Pyrophosphate + CDP-DG(i-12:0/i-15:0); catalyst: Phosphatidate cytidylyltransferase 2
5. CDP-DG(i-12:0/i-15:0) + Glycerol 3-phosphate => PGP(i-12:0/i-15:0) + Cytidine monophosphate; catalyst: CDP-diacylglycerol--glycerol-3-phosphate 3-phosphatidyltransferase, mitochondrial